One subsystem of Path2Models BMID000000140460, a genome-scale metabolic model of Mycobacterium abscessus (strain ATCC 19977 / DSM 44196): 34 reactions and 71 genes.
The model assigns no subsystems; reactions are grouped by the KEGG pathway of their KEGG reaction, so a group may be only a fragment of its pathway. Arrows are two-way because the pipeline did not curate directions.

1. D-fructose-1,6-bisphosphate D-glyceraldehyde-3-phosphate-lyase (glycerone-phosphate-forming), EC 4.1.2.13
   D-fructofuranose 1,6-bisphosphate(4-) <=> D-glyceraldehyde 3-phosphate + glycerone phosphate  (intracellular)
   Genes: fbaA or MetaCyc_GJTG_2924_MONOMER or MetaCyc_GJTG_4273_MONOMER or MetaCyc_GJTG_4752_MONOMER

2. ATP:glycerone phosphotransferase, EC 2.7.1.29
   H(+) + ADP + glycerone phosphate <=> ATP + glycerone  (intracellular)
   Genes: MAB_RS01125 or MetaCyc_GJTG_194_MONOMER

3. ATP:D-fructose-6-phosphate 1-phosphotransferase, EC 2.7.1.11
   H(+) + D-fructofuranose 1,6-bisphosphate(4-) + ADP <=> ATP + beta-D-fructofuranose 6-phosphate(2-)  (intracellular)
   Genes: MAB_RS16910 or glpX or MetaCyc_GJTG_3351_MONOMER

4. D-Fructose-1,6-bisphosphate 1-phosphohydrolase, EC 3.1.3.11
   H2O + D-fructofuranose 1,6-bisphosphate(4-) <=> beta-D-fructofuranose 6-phosphate(2-) + phosphate  (intracellular)
   Genes: glpX or MAB_RS16910 or MetaCyc_GJTG_1255_MONOMER

5. 3-Phosphoserine:2-oxoglutarate aminotransferase, EC 2.6.1.52
   2-oxoglutarate + O-phospho-L-serine <=> 3-phospho-hydroxypyruvate + L-glutamate  (intracellular)
   Genes: serC or MetaCyc_GJTG_932_MONOMER

6. 3-Phospho-D-glycerate:NAD+ 2-oxidoreductase, EC 1.1.1.95
   H(+) + NADH(2-) + 3-phospho-hydroxypyruvate <=> 3-phospho-D-glycerate + NAD(+)  (intracellular)
   Genes: serA or MetaCyc_GJTG_3320_MONOMER

7. 2-Phospho-D-glycerate 2,3-phosphomutase, EC 5.4.2.1, 5.4.2.4
   3-phospho-D-glycerate <=> 2-phospho-D-glycerate  (intracellular)
   Genes: MAB_RS00815 or gpgP or MAB_RS09755 or MAB_RS17935 or MAB_RS19955 or MAB_RS20535 or MetaCyc_GJTG_133_MONOMER or MetaCyc_GJTG_257_MONOMER or MetaCyc_GJTG_1421_MONOMER or MetaCyc_GJTG_1634_MONOMER or MetaCyc_GJTG_2121_MONOMER or MetaCyc_GJTG_3956_MONOMER or MetaCyc_GJTG_4069_MONOMER

8. 2-phospho-D-glycerate hydro-lyase (phosphoenolpyruvate-forming), EC 4.2.1.11
   H2O + phosphoenolpyruvate <=> 2-phospho-D-glycerate  (intracellular)
   Genes: eno or eno or MetaCyc_GJTG_316_MONOMER or MetaCyc_GJTG_1168_MONOMER

9. ATP:(R)-glycerate 2-phosphotransferase, EC 2.7.1.165, 2.7.1.31
   H(+) + 2-phospho-D-glycerate + ADP <=> D-glycerate + ATP  (intracellular)
   Genes: MetaCyc_GJTG_1967_MONOMER

10. Formate:NAD+ oxidoreductase, EC 1.2.1.2
   formate + NAD(+) <=> NADH(2-) + CO(2)  (intracellular)
   Genes: MAB_RS05195 or MetaCyc_GJTG_1001_MONOMER or MetaCyc_GJTG_1604_MONOMER

11. pyruvate:ferredoxin 2-oxidoreductase (CoA-acetylating), EC 1.2.7.-, 1.2.7.1
   H(+) + CO(2) + reduced ferredoxin + acetyl-CoA(4-) <=> CoA + oxidized ferredoxin + pyruvate  (intracellular)
   Genes: lpdA or MAB_RS04690 or MAB_RS04695 or MAB_RS04700 or aceE or MAB_RS18535 or lpdA or MAB_RS24880 or MAB_RS24885 or pdhA

12. ATP:pyruvate,water phosphotransferase, EC 2.7.9.2
   H2O + pyruvate + ATP <=> 2 H(+) + AMP + phosphoenolpyruvate + phosphate  (intracellular)
   Genes: pyk

13. phosphate:oxaloacetate carboxy-lyase (adding phosphate;phosphoenolpyruvate-forming), EC 4.1.1.31
   H(+) + oxaloacetate + phosphate <=> CO(2) + H2O + phosphoenolpyruvate  (intracellular)
   Genes: MAB_RS13035 or MAB_RS22800

14. formate:NADP+ oxidoreductase, EC 1.2.1.2, 1.2.1.43
   formate + NADP(+) <=> CO(2) + NADPH  (intracellular)
   Genes: MAB_RS05195 or MetaCyc_GJTG_1001_MONOMER or MetaCyc_GJTG_1604_MONOMER

15. S-(hydroxymethyl)glutathione dehydrogenase, EC 1.-.-.-, 1.1.1.284
   H(+) + NADH(2-) + S-formylglutathionate(1-) <=> S-(hydroxymethyl)glutathione(1-) + NAD(+)  (intracellular)
   Genes: MAB_RS10645 or MAB_RS23085

16. S-(hydroxymethyl)glutathione synthase, EC 4.4.1.22
   formaldehyde + glutathione <=> S-(hydroxymethyl)glutathione(1-)  (intracellular)

17. methanol:NAD+ oxidoreductase, EC 1.1.1.244
   H(+) + NADH(2-) + formaldehyde <=> methanol + NAD(+)  (intracellular)
   Genes: MAB_RS01915 or MAB_RS09425 or katG or MAB_RS12890

18. Methanol:oxygen oxidereductase, EC 1.1.3.13
   hydrogen peroxide + formaldehyde <=> methanol + dioxygen  (intracellular)
   Genes: MAB_RS01915 or MAB_RS09425 or katG or MAB_RS12890

19. methanol:ferricytochrome-c oxidoreductase, EC 1.1.2.7
   2 H(+) + 2 ferrocytochrome c + formaldehyde <=> methanol + 2 ferricytochrome c  (intracellular)
   Genes: MAB_RS01915 or MAB_RS09425 or katG or MAB_RS12890

20. (S)-malate:NAD+ oxidoreductase, EC 1.1.1.299, 1.1.1.37, 1.1.1.38
   H(+) + NADH(2-) + oxaloacetate <=> NAD(+) + (S)-malate  (intracellular)

21. (S)-Malate:CoA ligase (ADP-forming), EC 6.2.1.9
   CoA + ATP + (S)-malate <=> (S)-malyl-CoA + ADP + phosphate  (intracellular)
   Genes: MetaCyc_GJTG_1059_MONOMER

22. (3S)-3-carboxy-3-hydroxypropanoyl-CoA glyoxylate-lyase (acetyl-CoA-forming), EC 4.1.3.24
   acetyl-CoA(4-) + glyoxylate <=> (S)-malyl-CoA  (intracellular)
   Genes: MetaCyc_GJTG_1371_MONOMER

23. L-glutamate:coenzyme F420-0 ligase (GDP-forming), EC 6.3.2.31
   H(+) + F420-0(2-) + GTP + L-glutamate <=> H(+) + coenzyme F420-1(3-) + GDP(2-) + phosphate  (intracellular)
   Genes: MAB_RS18300

24. L-glutamate:coenzyme F420-1 ligase (GDP-forming), EC 6.3.2.34
   H(+) + coenzyme F420-1(3-) + GTP + L-glutamate <=> H(+) + GDP(2-) + coenzyme gamma-F420-2(4-) + phosphate  (intracellular)
   Genes: MAB_RS18300

25. O-phospho-L-serine phosphohydrolase, EC 3.1.3.2, 3.1.3.26, 3.1.3.3, 3.1.3.8
   H2O + O-phospho-L-serine <=> L-serine + phosphate  (intracellular)
   Genes: serB or MetaCyc_GJTG_3404_MONOMER

26. 5,10-Methylenetetrahydrofolate:glycine hydroxymethyltransferase, EC 2.1.2.1
   (6R)-5,10-methylenetetrahydrofolate + H2O + glycine <=> L-serine + (6S)-5,6,7,8-tetrahydrofolate  (intracellular)
   Genes: MAB_RS06425 or gcvT or MetaCyc_GJTG_1240_MONOMER

27. 5,10-methylenetetrahydromethanopterin:glycine hydroxymethyltransferase, EC 2.1.2.-, 2.1.2.1
   H2O + glycine + 5,10-methylenetetrahydromethanopterin(3-) <=> L-serine + 5,6,7,8-tetrahydromethanopterin(3-)  (intracellular)
   Genes: MAB_RS06425

28. L-Serine:glyoxylate aminotransferase, EC 2.6.1.45
   L-serine + glyoxylate <=> glycine + 3-hydroxypyruvate  (intracellular)
   Genes: MAB_RS06425

29. acetyl-CoA:phosphate acetyltransferase, EC 2.3.1.8
   CoA + acetyl phosphate(2-) <=> acetyl-CoA(4-) + phosphate  (intracellular)
   Genes: pta or MetaCyc_GJTG_4245_MONOMER

30. Acetate:CoA ligase (AMP-forming), EC 6.2.1.1
   diphosphate(3-) + AMP + acetyl-CoA(4-) <=> CoA + acetate + ATP  (intracellular)
   Genes: acs or MetaCyc_GJTG_430_MONOMER

31. ATP:acetate phosphotransferase, EC 2.7.2.1, 2.7.2.15
   acetyl phosphate(2-) + ADP <=> acetate + ATP  (intracellular)
   Genes: MAB_RS21415 or MetaCyc_GJTG_4244_MONOMER

32. (2S)-lactyl-2-diphospho-5'-guanosine:7,8-didemethyl-8-hydroxy-5-deazariboflavin lactylphosphotransferase, EC 2.7.8.28
   H(+) + GMP(3-) + F420-0(2-) <=> 7,8-didemethyl-8-hydroxy-5-deazariboflavin + L-lactyl-2-diphospho-5'-guanosine  (intracellular)
   Genes: cofD or MetaCyc_GJTG_3624_MONOMER

33. 4-hydroxyphenylpyruvate:5-amino-6-(D-ribitylamino)uracil 4-hydroxybenzyltransferase, EC 2.5.1.77
   3 H(+) + NH4(+) + 7,8-didemethyl-8-hydroxy-5-deazariboflavin + oxalate(2-) + 2 5'-deoxyadenosine + 2 L-methionine zwitterion <=> H(+) + 3-(4-hydroxyphenyl)pyruvate + 2 S-adenosyl-L-methionine + H2O + 5-amino-6-(D-ribitylamino)uracil  (intracellular)
   Genes: MetaCyc_GJTG_1323_MONOMER

34. GTP:2-phospho-L-lactate guanylyltransferase, EC 2.7.7.68
   H(+) + (2S)-2-phospholactate + GTP <=> diphosphate(3-) + L-lactyl-2-diphospho-5'-guanosine  (intracellular)
   Genes: cofC or MetaCyc_GJTG_3303_MONOMER

Genes: fbaA, MetaCyc_GJTG_2924_MONOMER, MetaCyc_GJTG_4273_MONOMER, MetaCyc_GJTG_4752_MONOMER, eno, MetaCyc_GJTG_316_MONOMER, MetaCyc_GJTG_1168_MONOMER, MAB_RS00815, gpgP, MAB_RS09755, MAB_RS17935, MAB_RS19955, MAB_RS20535, MetaCyc_GJTG_133_MONOMER, MetaCyc_GJTG_257_MONOMER, MetaCyc_GJTG_1421_MONOMER, MetaCyc_GJTG_1634_MONOMER, MetaCyc_GJTG_2121_MONOMER, MetaCyc_GJTG_3956_MONOMER, MetaCyc_GJTG_4069_MONOMER, MAB_RS16910, glpX, MetaCyc_GJTG_3351_MONOMER, MetaCyc_GJTG_1255_MONOMER, acs, MetaCyc_GJTG_430_MONOMER, serA, MetaCyc_GJTG_3320_MONOMER, serC, MetaCyc_GJTG_932_MONOMER, serB, MetaCyc_GJTG_3404_MONOMER, MAB_RS06425, gcvT, MetaCyc_GJTG_1240_MONOMER, pta, MetaCyc_GJTG_4245_MONOMER, MAB_RS21415, MetaCyc_GJTG_4244_MONOMER, MAB_RS01125, MetaCyc_GJTG_194_MONOMER, MAB_RS05195, MetaCyc_GJTG_1001_MONOMER, MetaCyc_GJTG_1604_MONOMER, MAB_RS10645, MAB_RS23085, cofD, MetaCyc_GJTG_3624_MONOMER, cofC, MetaCyc_GJTG_3303_MONOMER, MAB_RS18300, MAB_RS01915, MAB_RS09425, katG, MAB_RS12890, lpdA, MAB_RS04690, MAB_RS04695, MAB_RS04700, aceE, MAB_RS18535, MAB_RS24880, MAB_RS24885, pdhA, MAB_RS13035, MAB_RS22800, pyk, MetaCyc_GJTG_1323_MONOMER, MetaCyc_GJTG_1059_MONOMER, MetaCyc_GJTG_1371_MONOMER, MetaCyc_GJTG_1967_MONOMER

Subsystem: Methane metabolism